Fatty acid biosynthesis in an organism or community that the file does not name
Subsystem of 31800 (SBRG/Pseudomonas_putida_GEMs), a genome-scale metabolic model of an organism or community that the file does not name. It holds 9 reactions and 7 genes.
The model file names no subsystems; reactions are grouped by the subsystem or pathway that their identifiers have in BiGG, VMH, KEGG or MetaCyc, so a group may be only a fragment of its pathway.

reaction | equation | compartment | EC | gene rule | PMID
PE160 desaturase pe C160 pe C161d9 | 2 H+ + 2 NADPH + 2 O2 + Phosphatidylethanolamine (dihexadecanoyl, n-C16:0) -> 4 H2O + 2 NADP+ + Phosphatidylethanolamine (dihexadec-9enoyl, n-C16:1) | cytosol | 1.14.19.1 | PP_0217 | -
PG160 desaturase pg C160 pg C161d9 | 2 H+ + 2 NADPH + 2 O2 + Phosphatidylglycerol (dihexadecanoyl, n-C16:0) -> 4 H2O + 2 NADP+ + Phosphatidylglycerol (dihexadec-9-enoyl, n-C16:1) | cytosol | 1.14.19.1 | PP_0217 | -
Esterified fatty acid cistrans isomerase pe161 | Phosphatidylethanolamine (dihexadec-9enoyl, n-C16:1) <-> Phosphatidylethanolamine dihexadec 9E enoyl n C161 trans | compartment p | - | PP_2376 | -
Esterified fatty acid cistrans isomerase pe181 | Phosphatidylethanolamine (dioctadec-11-enoyl, n-C18:1) <-> Phosphatidylethanolamine dioctadec 11E enoyl n C181 trans | compartment p | - | PP_2376 | -
Esterified fatty acid cistrans isomerase pg161 | Phosphatidylglycerol (dihexadec-9-enoyl, n-C16:1) <-> Phosphatidylglycerol dihexadec 9E enoyl n C161 trans | compartment p | - | PP_2376 | -
Esterified fatty acid cistrans isomerase pg181 | Phosphatidylglycerol (dioctadec-11-enoyl, n-C18:1) <-> Phosphatidylglycerol dioctadec 11E enoyl n C181 trans | compartment p | - | PP_2376 | -
Esterified fatty acid cistrans isomerase clpn161 | Cardiolipin (tetrahexadec-9-enoyl, n-C16:1) <-> Cardiolipin tetrahexadec 9E enoyl n C161 trans | compartment p | - | PP_2376 | -
Esterified fatty acid cistrans isomerase clpn181 | Cardiolipin (tetraoctadec-11-enoyl, n-C18:1) <-> Cardiolipin tetraoctadec 11E enoyl n C181 trans | compartment p | - | PP_2376 | -
Fatty acid  CoA ligase  decanoate   peroxisomal | ATP + CoA + Decanoate (n-C10:0) -> AMP + Decanoyl-CoA (n-C10:0CoA) + Diphosphate | cytosol | 6.2.1.3 | PP_0763 or PP_3553 or PP_4243 or PP_4549 or PP_4550 | -